No description (dengxiao01/model_contorl): Sterol Biosynthesis
Organism: Schizosaccharomyces pombe 972h-
4 reactions and 4 genes.
The model file names no subsystems; reactions are grouped by the subsystem or pathway that their identifiers have in BiGG, VMH, KEGG or MetaCyc, so a group may be only a fragment of its pathway.

1. mnxr145221, EC 1.1.1.34
   (3S)-hydroxy-3-methylglutaryl-CoA + 2 H(+) + 2 NADPH <=> (R)-mevalonate + 2 NADP(+) + CoA  (generic compartment 1)
   Genes: hmg1;its12;SPCC162.09c

2. mnxr145601, EC 2.7.1.36
   (R)-mevalonate + ATP <=> H(+) + ADP + (R)-5-phosphomevalonate  (generic compartment 1)
   Genes: erg12;SPAC13G6.11c

3. mnxr146087, EC 2.7.4.2
   ATP + (R)-5-phosphomevalonate <=> ADP + (R)-5-diphosphomevalonate  (generic compartment 1)
   Genes: erg8;SPAC343.01c

4. mnxr153392, EC 4.1.1.33
   CO2 + ADP + isopentenyl diphosphate + phosphate <=> ATP + (R)-5-diphosphomevalonate  (generic compartment 1)
   Genes: mvd1;SPAC24C9.03